Cysteine Metabolism in an organism or community that the file does not name
Subsystem of ProkkaHalomonasModel (EnuhBlaise/Halomonas-elongata-Genome-Scale-Model), a genome-scale metabolic model of an organism or community that the file does not name. It holds 13 reactions and 22 genes.
The model file names no subsystems; reactions are grouped by the subsystem or pathway that their identifiers have in BiGG, VMH, KEGG or MetaCyc, so a group may be only a fragment of its pathway.

1. Alanyl aminopeptidase (cys-gly) (AMPTASECG), EC 3.4.13.18
   Cys-Gly + H2O => L-Cysteine + Glycine  (cytosol)
   Genes: JKPJFFLP_00572 or JKPJFFLP_04233

2. Cysteine synthase  Thiosulfate (AHSERL4), EC 2.5.1.47, 2.5.1.49, 4.2.99.8
   O-Acetyl-L-serine + Reduced thioredoxin + Thiosulfate <=> Acetate + L-Cysteine + H+ + Sulfite + Oxidized thioredoxin  (cytosol)
   Genes: JKPJFFLP_03431

3. Cysteine Desulfhydrase (CYSDS), EC 4.4.1.8
   L-Cysteine + H2O => Hydrogen sulfide + Ammonium + Pyruvate  (cytosol)
   Genes: JKPJFFLP_02865

4. Cysteine synthase (CYSS), EC 2.5.1.65
   O-Acetyl-L-serine + Hydrogen sulfide => Acetate + L-Cysteine + H+  (cytosol)
   Genes: JKPJFFLP_02563 or JKPJFFLP_03208 or JKPJFFLP_03263 or JKPJFFLP_03431

5. Cysteine desulfurase (CYSDSF)
   L-Cysteine => L-Alanine + Sulfur  (cytosol)
   Genes: JKPJFFLP_04233

6. Cysteine transaminase (CYSTA), EC 2.6.1.3
   2-Oxoglutarate + L-Cysteine <=> L-Glutamate + Mercaptopyruvate  (cytosol)
   Genes: JKPJFFLP_03527

7. Cysteine synthase (CYSS_2), EC 2.5.1.47, 2.5.1.65
   O-Acetyl-L-serine + Hydrogen sulfide => Acetate + L-Cysteine  (cytosol)
   Genes: JKPJFFLP_03431

8. Sulfate adenyltransferase (SADT2), EC 2.7.7.4
   ATP + GTP + H2O + Sulfate => Adenosine 5'-phosphosulfate + GDP + Phosphate + Diphosphate  (cytosol)
   Genes: JKPJFFLP_03076 or JKPJFFLP_04755

9. Adenylyl-sulfate kinase (ADSK), EC 2.7.1.25
   Adenosine 5'-phosphosulfate + ATP => ADP + H+ + 3'-Phosphoadenylyl sulfate  (cytosol)
   Genes: JKPJFFLP_02957 or JKPJFFLP_03932 or JKPJFFLP_05756

10. Phosphoadenylyl-sulfate reductase (thioredoxin) (PAPSR), EC 1.8.4.8
   3'-Phosphoadenylyl sulfate + Reduced thioredoxin => 2 H+ + Adenosine 3',5'-bisphosphate + Sulfite + Oxidized thioredoxin  (cytosol)
   Genes: JKPJFFLP_00940 or JKPJFFLP_02564 or JKPJFFLP_02980 or JKPJFFLP_02982 or JKPJFFLP_03698

11. 3',5'-bisphosphate nucleotidase (BPNT), EC 3.1.3.7
   H2O + Adenosine 3',5'-bisphosphate => AMP + Phosphate  (cytosol)
   Genes: JKPJFFLP_00709 or JKPJFFLP_02126

12. Serine O-acetyltransferase (SERAT), EC 2.3.1.30
   Acetyl-CoA + L-Serine <=> O-Acetyl-L-serine + CoA  (cytosol)
   Genes: JKPJFFLP_03240

13. O-acetyl-L-serine sulfhydrylase (SLCYSS), EC 2.5.1.47
   O-Acetyl-L-serine + Thiosulfate => Acetate + S-Sulfo-L-cysteine  (cytosol)
   Genes: JKPJFFLP_01737 or JKPJFFLP_03431